Path2Models BMID000000141365: beta-Alanine metabolism
Organism: Marinomonas posidonica (strain CECT 7376 / NCIMB 14433 / IVIA-Po-181)
15 reactions and 23 genes.
The model assigns no subsystems; reactions are grouped by the KEGG pathway of their KEGG reaction, so a group may be only a fragment of its pathway. Arrows are two-way because the pipeline did not curate directions.

- H2O + acryloyl-CoA(4-) ⇌ 3-hydroxypropanoyl-CoA(4-) in the intracellular. 3-Hydroxypropionyl-CoA hydro-lyase (EC 4.2.1.116, 4.2.1.17), encoded by Mar181_0638 or Mar181_2192 or MetaCyc_GI6N_652_MONOMER. KEGG R03045.
- H(+) + CoA + 3-hydroxypropanoate ⇌ 3-hydroxypropanoyl-CoA(4-) + H2O in the intracellular. R03158 (EC 3.1.2.4), encoded by MetaCyc_GI6N_2513_MONOMER. KEGG R03158.
- H(+) + malonyl-CoA(5-) ⇌ CO(2) + acetyl-CoA(4-) in the intracellular. malonyl-CoA carboxy-lyase (acetyl-CoA-forming) (EC 4.1.1.9), encoded by Mar181_0729. KEGG R00233.
- CoA + 3-oxopropanoate + NAD(+) ⇌ NADH(2-) + CO(2) + acetyl-CoA(4-) in the intracellular. 3-Oxopropanoate:NAD+ oxidoreductase (decarboxylating, CoA-acetylating) (EC 1.2.1.-, 1.2.1.18, 1.2.1.27), encoded by Mar181_0286 or Mar181_0529 or Mar181_0640 or MetaCyc_GI6N_654_MONOMER. KEGG R00705.
- CO(2) + acetyl-CoA(4-) + NADPH ⇌ CoA + 3-oxopropanoate + NADP(+) in the intracellular. 3-Oxopropanoate:NADP+ oxidoreductase (decarboxylating, CoA-acetylating) (EC 1.2.1.-, 1.2.1.18), encoded by Mar181_0286 or Mar181_0529 or Mar181_0640. KEGG R00706.
- 3-oxopropanoate + L-alanine zwitterion ⇌ beta-alanine zwitterion + pyruvate in the intracellular. L-Alanine:3-oxopropanoate aminotransferase (EC 2.6.1.18), encoded by Mar181_2243 or MetaCyc_GI6N_2321_MONOMER. KEGG R00907.
- H(+) + diphosphate(3-) + AMP + (R)-pantothenate ⇌ beta-alanine zwitterion + ATP + (R)-pantoate in the intracellular. (R)-Pantoate:beta-alanine ligase (AMP-forming) (EC 6.3.2.1), encoded by Mar181_0303 or MetaCyc_GI6N_303_MONOMER. KEGG R02473.
- H(+) + L-aspartate(1-) ⇌ CO(2) + beta-alanine zwitterion in the intracellular. L-aspartate 1-carboxy-lyase (beta-alanine-forming) (EC 4.1.1.11, 4.1.1.15), encoded by Mar181_2640 or MetaCyc_GI6N_2727_MONOMER. KEGG R00489.
- 3-oxopropanoate + L-glutamate ⇌ beta-alanine zwitterion + 2-oxoglutarate in the intracellular. beta-alanine:2-oxoglutarate aminotransferase (EC 2.6.1.19, 2.6.1.55), encoded by Mar181_2243. KEGG R00908.
- 2 H(+) + H2O + N-carbamoyl-beta-alaninate ⇌ CO(2) + beta-alanine zwitterion + NH4(+) in the intracellular. N-Carbamoyl-beta-alanine amidohydrolase (EC 3.5.1.6), no gene assigned. KEGG R00905.
- H(+) + NADH(2-) + 3-oxopropanoate ⇌ NAD(+) + 3-hydroxypropanoate in the intracellular. 3-hydroxypropanoate:NAD+ oxidoreductase (EC 1.1.1.59), encoded by MetaCyc_GI6N_3275_MONOMER. KEGG R01608.
- H2O + 4-ammoniobutanal + NAD(+) ⇌ 2 H(+) + NADH(2-) + 4-aminobutanoate in the intracellular. 4-aminobutanal:NAD+ 1-oxidoreductase (EC 1.2.1.-, 1.2.1.19, 1.2.1.3), encoded by Mar181_1377 or Mar181_1383 or MetaCyc_GI6N_1411_MONOMER or MetaCyc_GI6N_1417_MONOMER. KEGG R02549.
- H(+) + uracil + NADPH ⇌ NADP(+) + 5,6-dihydrouracil in the intracellular. 5,6-Dihydrouracil:NADP+ oxidoreductase (EC 1.3.1.1, 1.3.1.2), no gene assigned. KEGG R00978.
- H2O + 5,6-dihydrouracil ⇌ H(+) + N-carbamoyl-beta-alaninate in the intracellular. 5,6-Dihydrouracil amidohydrolase (EC 3.5.2.2), encoded by Mar181_0274 or MetaCyc_GI6N_274_MONOMER. KEGG R02269.
- H(+) + 5'-S-methyl-5'-thioadenosine + spermine(4+) ⇌ spermidine(3+) + S-adenosylmethioninaminium in the intracellular. S-adenosylmethioninamine:spermidine 3-aminopropyltransferase (EC 2.5.1.16, 2.5.1.22), encoded by MetaCyc_GI6N_1898_MONOMER. KEGG R02869.